modelPP_Amylase (edkerk/pcSecYeastSpecies): Reactions with no subsystem (part 115 of 129)
Organism: Komagataella phaffii GS115
18092 reactions and 849 genes.

16957. PAS_chr3_1259_ERNG_FLI_NG_Cwh41p_complex ER Glycan trimming I (PAS_chr3_1259_ERNG_FLI_NG_sec_Cwh41p_complex)
   H2O + PAS_chr3_1259_G3M9 -> D-Glucose + PAS_chr3_1259_G2M9  (endoplasmic reticulum)

16958. PAS_chr3_1259_ERNG_FLII_NG_Rot2p_complex ER Glycan trimming II (PAS_chr3_1259_ERNG_FLII_NG_sec_Rot2p_complex)
   H2O + PAS_chr3_1259_G2M9 -> D-Glucose + PAS_chr3_1259_G1M9  (endoplasmic reticulum)

16959. PAS_chr3_1259_ERNG_FLIII_NG_Rot2p_complex ER Glycan trimming III (PAS_chr3_1259_ERNG_FLIII_NG_sec_Rot2p_complex)
   H2O + PAS_chr3_1259_G1M9 -> D-Glucose + PAS_chr3_1259_M9  (endoplasmic reticulum)

16960. PAS_chr3_1259_ERNG_FLIV_NG_Mns1p_complex ER demanosylation I (PAS_chr3_1259_ERNG_FLIV_NG_sec_Mns1p_complex)
   H2O + PAS_chr3_1259_M9 -> D-Mannose + PAS_chr3_1259_M8  (endoplasmic reticulum)

16961. PAS_chr3_1259_M8_COPII_TransM_ERGL1B_sec_Sec12p_Sar1p_Sec23p_Sec24p_Bet1p_Bos1p_complex Pre budding complex forming for soluble proteins (PAS_chr3_1259_COPII_TransM_ERGL1B_sec_Sec12p_Sar1p_Sec23p_Sec24p_Bet1p_Bos1p_complex)
   H2O + GTP + PAS_chr3_1259_M8 -> Phosphate + H+ + GDP + PAS_chr3_1259_M8_COP_coated  (endoplasmic reticulum)

16962. PAS_chr3_1259_M8_COPII_TransM_ERGL1B_sec_Sec12p_Sar1p_Shl23p_Lst1p_Bet1p_Bos1p_complex Pre budding complex forming for soluble proteins (PAS_chr3_1259_COPII_TransM_ERGL1B_sec_Sec12p_Sar1p_Shl23p_Lst1p_Bet1p_Bos1p_complex)
   H2O + GTP + PAS_chr3_1259_M8 -> Phosphate + H+ + GDP + PAS_chr3_1259_M8_COP_coated  (endoplasmic reticulum)

16963. PAS chr3 1259 M9 ERAD misfold sec Kar2p complex (PAS_chr3_1259_misfold_ERAD_sec_Kar2p_complex)
   7 ATP + 7 H2O + PAS_chr3_1259_M9 -> 7 ADP + 7 Phosphate + 7 H+ + PAS_chr3_1259_M9_misf  (endoplasmic reticulum)

16964. PAS chr3 1259 M9 ERAD2B (PAS_chr3_1259_ERAD2B)
   PAS_chr3_1259_M9_misf -> PAS_chr3_1259_M9_misf_G1  (endoplasmic reticulum)

16965. PAS_chr3_1259_M9_ER demanosylation_s_ERAD3A_sec_Mns1p_complex (PAS_chr3_1259_ERAD3A_sec_Mns1p_complex)
   H2O + PAS_chr3_1259_M9_misf_G1 -> D-Mannose + PAS_chr3_1259_M9_misf_G2  (endoplasmic reticulum)

16966. PAS_chr3_1259_M9_ERNG_FL_NG_Htm1p_Pdi1P complex ER demanosylation (PAS_chr3_1259_ERAD4A_sec_Mnl1p_Pdi1p_complex)
   H2O + PAS_chr3_1259_M9_misf_G2 -> D-Mannose + PAS_chr3_1259_M9_misf_G3  (endoplasmic reticulum)

16967. PAS chr3 1259 M9 GPImisfoldII (PAS_chr3_1259_ERAD5B)
   PAS_chr3_1259_M9_misf_G3 -> PAS_chr3_1259_M9_misf_G4  (endoplasmic reticulum)

16968. PAS chr3 1259 M9 sec Ubc6p Ubc7p Hrd1p Hrd3p Der1p complex (PAS_chr3_1259_ERADM_sec_Ubc6p_Ubc7p_Hrd1p_Hrd3p_Der1p_complex)
   PAS_chr3_1259_M9_misf_G4 -> PAS_chr3_1259_M9_misf_G5  (endoplasmic reticulum)

16969. PAS chr3 1259 M9 ERADM2 sec Ubc6p Ubc7p Doa10p complex (PAS_chr3_1259_ERADM2_sec_Ubc6p_Ubc7p_Doa10p_complex)
   PAS_chr3_1259_M9_misf_G4 -> PAS_chr3_1259_M9_misf_G5  (endoplasmic reticulum)

16970. PAS chr3 1259 M9 cycle accumulation (PAS_chr3_1259_cycle_accumulation)
   PAS_chr3_1259_M9_misf -> PAS_chr3_1259_M9_misf2  (endoplasmic reticulum)

16971. PAS chr3 1259 M9 cycle accumulation sec acc kar2p complex (PAS_chr3_1259_cycle_accumulation_sec_acc_Kar2p_complex)
   70 ATP + 70 H2O + PAS_chr3_1259_M9_misf2 -> 70 ADP + 70 Phosphate + 70 H+ + PAS_chr3_1259_M9_misfolding_acc  (endoplasmic reticulum)

16972. PAS_chr4_0078 folding into c (PAS_chr4_0078_folding_c)
   PAS_chr4_0078_peptide -> PAS_chr4_0078_folding  (cytoplasm)

16973. PAS_chr4_0078 Misfolding (PAS_chr4_0078_misfold_c)
   PAS_chr4_0078_folding -> PAS_chr4_0078_misfolding  (cytoplasm)

16974. PAS_chr4_0078 Misfolding (PAS_chr4_0078_degradation_misfolding_c)
   PAS_chr4_0078_misfolding -> PAS_chr4_0078_subunit  (cytoplasm)

16975. r_PAS_chr4_0078_subunit_degradation
   943 H2O + 943 ATP + PAS_chr4_0078_subunit -> 943 H+ + 943 Phosphate + 44 L-Glutamine + 47 L-Glutamate + 943 ADP + 15 L-Methionine + 72 L-Serine + 35 L-Alanine + 48 L-Aspartate + 24 Glycine + 43 L-Asparagine + 38 L-Arginine + 5 L-Tryptophan + 29 L-Phenylalanine + 60 L-Lysine + 13 L-Tyrosine + 41 L-Threonine + 6 L-Cysteine + 85 L-Leucine + 21 L-Histidine + 31 L-Valine + 24 L-Proline + 46 L-Isoleucine  (cytoplasm)

16976. PAS_chr4_0088 folding into c (PAS_chr4_0088_folding_c)
   PAS_chr4_0088_peptide -> PAS_chr4_0088_folding  (cytoplasm)

16977. PAS_chr4_0088 Misfolding (PAS_chr4_0088_misfold_c)
   PAS_chr4_0088_folding -> PAS_chr4_0088_misfolding  (cytoplasm)

16978. PAS_chr4_0088 Misfolding (PAS_chr4_0088_degradation_misfolding_c)
   PAS_chr4_0088_misfolding -> PAS_chr4_0088_subunit  (cytoplasm)

16979. r_PAS_chr4_0088_subunit_degradation
   1825 H2O + 1825 ATP + PAS_chr4_0088_subunit -> 1825 H+ + 1825 Phosphate + 79 L-Glutamine + 172 L-Glutamate + 1825 ADP + 23 L-Methionine + 123 L-Serine + 59 L-Alanine + 90 L-Aspartate + 47 Glycine + 76 L-Asparagine + 51 L-Arginine + 4 L-Tryptophan + 42 L-Phenylalanine + 106 L-Lysine + 35 L-Tyrosine + 69 L-Threonine + 12 L-Cysteine + 189 L-Leucine + 22 L-Histidine + 70 L-Valine + 43 L-Proline + 93 L-Isoleucine  (cytoplasm)

16980. PAS_chr4_0103_Post_translation_PSTA_sec_RAC_complex
   PAS_chr4_0103_peptide -> PAS_chr4_0103_translocate_1  (cytoplasm)

16981. PAS_chr4_0103_Post_translation_PSTA_sec_Ssa1_Ydj1_Snl1_complex
   H2O + ATP + PAS_chr4_0103_translocate_1 -> H+ + Phosphate + ADP + PAS_chr4_0103_translocate_2  (cytoplasm)

16982. PAS_chr4_0103_Post_translation_PSTA_sec_SEC61SEC63C_complex
   PAS_chr4_0103_translocate_2 -> PAS_chr4_0103_translocate_3  (cytoplasm)

16983. PAS_chr4_0156_Post_translation_PSTA_sec_RAC_complex
   PAS_chr4_0156_peptide -> PAS_chr4_0156_translocate_1  (cytoplasm)

16984. PAS_chr4_0156_Post_translation_PSTA_sec_Ssa1_Ydj1_Snl1_complex
   H2O + ATP + PAS_chr4_0156_translocate_1 -> H+ + Phosphate + ADP + PAS_chr4_0156_translocate_2  (cytoplasm)

16985. PAS_chr4_0156_Post_translation_PSTA_sec_SEC61SEC63C_complex
   PAS_chr4_0156_translocate_2 -> PAS_chr4_0156_translocate_3  (cytoplasm)

16986. PAS_chr4_0156_OG_EROG_Pmt2p_Pmt5p_Pmt1p_Pmt6p_Pmt4p_complex ER O-glycosylation (PAS_chr4_0156_OG_EROG_sec_Pmt2p_Pmt5p_Pmt1p_Pmt6p_Pmt4p_complex)
   2 Dolichyl phosphate D-mannose + PAS_chr4_0156 -> 2 Dolichyl phosphate + PAS_chr4_0156_OG_M1  (endoplasmic reticulum)

16987. PAS chr4 0156 OG M1 ERAD misfold sec Kar2p complex (PAS_chr4_0156_misfold_ERAD_sec_Kar2p_complex)
   13 ATP + 13 H2O + PAS_chr4_0156_OG_M1 -> 13 ADP + 13 Phosphate + 13 H+ + PAS_chr4_0156_OG_M1_misf  (endoplasmic reticulum)

16988. PAS chr4 0156 OG M1 ERAD2B (PAS_chr4_0156_ERAD2B)
   PAS_chr4_0156_OG_M1_misf -> PAS_chr4_0156_OG_M1_misf_G1  (endoplasmic reticulum)

16989. PAS_chr4_0156_OG_M1_ER no real function3 (PAS_chr4_0156_ERAD3B)
   PAS_chr4_0156_OG_M1_misf_G1 -> PAS_chr4_0156_OG_M1_misf_G2  (endoplasmic reticulum)

16990. PAS_chr4_0156_OG_M1_ER no real function4 (PAS_chr4_0156_ERAD4B)
   PAS_chr4_0156_OG_M1_misf_G2 -> PAS_chr4_0156_OG_M1_misf_G3  (endoplasmic reticulum)

16991. PAS chr4 0156 OG M1 GPImisfoldII (PAS_chr4_0156_ERAD5B)
   PAS_chr4_0156_OG_M1_misf_G3 -> PAS_chr4_0156_OG_M1_misf_G4  (endoplasmic reticulum)

16992. PAS chr4 0156 OG M1 sec Ubc6p Ubc7p Hrd1p Hrd3p Der1p complex (PAS_chr4_0156_ERADM_sec_Ubc6p_Ubc7p_Hrd1p_Hrd3p_Der1p_complex)
   PAS_chr4_0156_OG_M1_misf_G4 -> PAS_chr4_0156_OG_M1_misf_G5  (endoplasmic reticulum)

16993. PAS chr4 0156 OG M1 ERADM2 sec Ubc6p Ubc7p Doa10p complex (PAS_chr4_0156_ERADM2_sec_Ubc6p_Ubc7p_Doa10p_complex)
   PAS_chr4_0156_OG_M1_misf_G4 -> PAS_chr4_0156_OG_M1_misf_G5  (endoplasmic reticulum)

16994. PAS chr4 0156 OG M1 cycle accumulation (PAS_chr4_0156_cycle_accumulation)
   PAS_chr4_0156_OG_M1_misf -> PAS_chr4_0156_OG_M1_misf2  (endoplasmic reticulum)

16995. PAS chr4 0156 OG M1 cycle accumulation sec acc kar2p complex (PAS_chr4_0156_cycle_accumulation_sec_acc_Kar2p_complex)
   130 ATP + 130 H2O + PAS_chr4_0156_OG_M1_misf2 -> 130 ADP + 130 Phosphate + 130 H+ + PAS_chr4_0156_OG_M1_misfolding_acc  (endoplasmic reticulum)

16996. PAS_chr4_0156_OG_M1_COPII_TransM_ERGL1B_sec_Sec12p_Sar1p_Sec23p_Sec24p_Bet1p_Bos1p_complex Pre budding complex forming for soluble proteins (PAS_chr4_0156_COPII_TransM_ERGL1B_sec_Sec12p_Sar1p_Sec23p_Sec24p_Bet1p_Bos1p_complex)
   H2O + GTP + PAS_chr4_0156_OG_M1 -> Phosphate + H+ + GDP + PAS_chr4_0156_OG_M1_COP_coated  (endoplasmic reticulum)

16997. PAS_chr4_0156_OG_M1_COPII_TransM_ERGL1B_sec_Sec12p_Sar1p_Shl23p_Lst1p_Bet1p_Bos1p_complex Pre budding complex forming for soluble proteins (PAS_chr4_0156_COPII_TransM_ERGL1B_sec_Sec12p_Sar1p_Shl23p_Lst1p_Bet1p_Bos1p_complex)
   H2O + GTP + PAS_chr4_0156_OG_M1 -> Phosphate + H+ + GDP + PAS_chr4_0156_OG_M1_COP_coated  (endoplasmic reticulum)

16998. PAS_chr4_0225 folding into c (PAS_chr4_0225_folding_c)
   PAS_chr4_0225_peptide -> PAS_chr4_0225_folding  (cytoplasm)

16999. PAS_chr4_0225 Misfolding (PAS_chr4_0225_misfold_c)
   PAS_chr4_0225_folding -> PAS_chr4_0225_misfolding  (cytoplasm)

17000. PAS_chr4_0225 Misfolding (PAS_chr4_0225_degradation_misfolding_c)
   PAS_chr4_0225_misfolding -> PAS_chr4_0225_subunit  (cytoplasm)

17001. r_PAS_chr4_0225_subunit_degradation
   1179 H2O + 1179 ATP + PAS_chr4_0225_subunit -> 1179 H+ + 1179 Phosphate + 25 L-Glutamine + 69 L-Glutamate + 1179 ADP + 17 L-Methionine + 95 L-Serine + 65 L-Alanine + 52 L-Aspartate + 34 Glycine + 49 L-Asparagine + 33 L-Arginine + 2 L-Tryptophan + 47 L-Phenylalanine + 57 L-Lysine + 25 L-Tyrosine + 50 L-Threonine + 11 L-Cysteine + 96 L-Leucine + 17 L-Histidine + 74 L-Valine + 29 L-Proline + 61 L-Isoleucine  (cytoplasm)

17002. PAS_chr4_0261 signal peptide recognition (PAS_chr4_0261_co_translation_TC_sec_SRPC_complex)
   PAS_chr4_0261_peptide -> PAS_chr4_0261_translocate_1  (cytoplasm)

17003. PAS_chr4_0261 signal peptide recognition (PAS_chr4_0261_co_translation_TC_sec_SRC_complex)
   PAS_chr4_0261_translocate_1 -> PAS_chr4_0261_translocate_2  (cytoplasm)

17004. Biding of PAS_chr4_0261-SRPC-SRC to the translocator SEC61C SRCPC and SRC dissociation (PAS_chr4_0261_co_translation_TC_sec_SEC61C_complex)
   2 H2O + 2 GTP + PAS_chr4_0261_translocate_2 -> H+ + 2 Phosphate + 2 GDP + PAS_chr4_0261_translocate_3  (cytoplasm)

17005. Biding of PAS_chr4_0261-SRPC-SRC to the translocator SEC61C alternative SRCPC and SRC dissociation (PAS_chr4_0261_co_translation_TC_sec_SSH1C_complex)
   2 H2O + 2 GTP + PAS_chr4_0261_translocate_2 -> H+ + 2 Phosphate + 2 GDP + PAS_chr4_0261_translocate_3  (cytoplasm)

17006. PAS_chr4_0297 folding into c (PAS_chr4_0297_folding_c)
   PAS_chr4_0297_peptide -> PAS_chr4_0297_folding  (cytoplasm)

17007. PAS_chr4_0297 Misfolding (PAS_chr4_0297_misfold_c)
   PAS_chr4_0297_folding -> PAS_chr4_0297_misfolding  (cytoplasm)

17008. PAS_chr4_0297 Misfolding (PAS_chr4_0297_degradation_misfolding_c)
   PAS_chr4_0297_misfolding -> PAS_chr4_0297_subunit  (cytoplasm)

17009. r_PAS_chr4_0297_subunit_degradation
   743 H2O + 743 ATP + PAS_chr4_0297_subunit -> 743 H+ + 743 Phosphate + 33 L-Glutamine + 37 L-Glutamate + 743 ADP + 8 L-Methionine + 59 L-Serine + 37 L-Alanine + 39 L-Aspartate + 27 Glycine + 35 L-Asparagine + 22 L-Arginine + 4 L-Tryptophan + 24 L-Phenylalanine + 42 L-Lysine + 10 L-Tyrosine + 28 L-Threonine + 4 L-Cysteine + 61 L-Leucine + 9 L-Histidine + 36 L-Valine + 27 L-Proline + 31 L-Isoleucine  (cytoplasm)

17010. PAS_chr4_0322 folding into c (PAS_chr4_0322_folding_c)
   PAS_chr4_0322_peptide -> PAS_chr4_0322_folding  (cytoplasm)

17011. PAS_chr4_0322 Misfolding (PAS_chr4_0322_misfold_c)
   PAS_chr4_0322_folding -> PAS_chr4_0322_misfolding  (cytoplasm)

17012. PAS_chr4_0322 Misfolding (PAS_chr4_0322_degradation_misfolding_c)
   PAS_chr4_0322_misfolding -> PAS_chr4_0322_subunit  (cytoplasm)

17013. r_PAS_chr4_0322_subunit_degradation
   673 H2O + 673 ATP + PAS_chr4_0322_subunit -> 673 H+ + 673 Phosphate + 36 L-Glutamine + 31 L-Glutamate + 673 ADP + 47 L-Methionine + 33 L-Serine + 37 L-Alanine + 26 L-Aspartate + 51 Glycine + 25 L-Asparagine + 20 L-Arginine + 21 L-Phenylalanine + 46 L-Lysine + 6 L-Tyrosine + 23 L-Threonine + 4 L-Cysteine + 34 L-Leucine + 3 L-Histidine + 31 L-Valine + 14 L-Proline + 31 L-Isoleucine  (cytoplasm)

17014. PAS_chr4_0395_Post_translation_PSTA_sec_RAC_complex
   PAS_chr4_0395_peptide -> PAS_chr4_0395_translocate_1  (cytoplasm)

17015. PAS_chr4_0395_Post_translation_PSTA_sec_Ssa1_Ydj1_Snl1_complex
   H2O + ATP + PAS_chr4_0395_translocate_1 -> H+ + Phosphate + ADP + PAS_chr4_0395_translocate_2  (cytoplasm)

17016. PAS_chr4_0395_Post_translation_PSTA_sec_SEC61SEC63C_complex
   PAS_chr4_0395_translocate_2 -> PAS_chr4_0395_translocate_3  (cytoplasm)

17017. PAS_chr4_0395_OG_EROG_Pmt2p_Pmt5p_Pmt1p_Pmt6p_Pmt4p_complex ER O-glycosylation (PAS_chr4_0395_OG_EROG_sec_Pmt2p_Pmt5p_Pmt1p_Pmt6p_Pmt4p_complex)
   Dolichyl phosphate D-mannose + PAS_chr4_0395 -> Dolichyl phosphate + PAS_chr4_0395_OG_M1  (endoplasmic reticulum)

17018. PAS_chr4_0395_OG_M1_ERNG_NG_OSTC_complex ER N-glycosylation (PAS_chr4_0395_ERNG_NG_sec_OSTC_complex)
   (Glc)3(GlcNAc)2(Man)9(PP-Dol)1 + PAS_chr4_0395_OG_M1 -> Dolichyl phosphate + PAS_chr4_0395_OG_M1_G3M9  (endoplasmic reticulum)

17019. PAS_chr4_0395_OG_M1_ERNG_FLI_NG_Cwh41p_complex ER Glycan trimming I (PAS_chr4_0395_ERNG_FLI_NG_sec_Cwh41p_complex)
   H2O + PAS_chr4_0395_OG_M1_G3M9 -> D-Glucose + PAS_chr4_0395_OG_M1_G2M9  (endoplasmic reticulum)

17020. PAS_chr4_0395_OG_M1_ERNG_FLII_NG_Rot2p_complex ER Glycan trimming II (PAS_chr4_0395_ERNG_FLII_NG_sec_Rot2p_complex)
   H2O + PAS_chr4_0395_OG_M1_G2M9 -> D-Glucose + PAS_chr4_0395_OG_M1_G1M9  (endoplasmic reticulum)

17021. PAS_chr4_0395_OG_M1_ERNG_FLIII_NG_Rot2p_complex ER Glycan trimming III (PAS_chr4_0395_ERNG_FLIII_NG_sec_Rot2p_complex)
   H2O + PAS_chr4_0395_OG_M1_G1M9 -> D-Glucose + PAS_chr4_0395_OG_M1_M9  (endoplasmic reticulum)

17022. PAS_chr4_0395_OG_M1_ERNG_FLIV_NG_Mns1p_complex ER demanosylation I (PAS_chr4_0395_ERNG_FLIV_NG_sec_Mns1p_complex)
   H2O + PAS_chr4_0395_OG_M1_M9 -> D-Mannose + PAS_chr4_0395_OG_M1_M8  (endoplasmic reticulum)

17023. PAS_chr4_0395_OG_M1_M8_COPII_TransM_ERGL1B_sec_Sec12p_Sar1p_Sec23p_Sec24p_Bet1p_Bos1p_complex Pre budding complex forming for soluble proteins (PAS_chr4_0395_COPII_TransM_ERGL1B_sec_Sec12p_Sar1p_Sec23p_Sec24p_Bet1p_Bos1p_complex)
   H2O + GTP + PAS_chr4_0395_OG_M1_M8 -> Phosphate + H+ + GDP + PAS_chr4_0395_OG_M1_M8_COP_coated  (endoplasmic reticulum)

17024. PAS_chr4_0395_OG_M1_M8_COPII_TransM_ERGL1B_sec_Sec12p_Sar1p_Shl23p_Lst1p_Bet1p_Bos1p_complex Pre budding complex forming for soluble proteins (PAS_chr4_0395_COPII_TransM_ERGL1B_sec_Sec12p_Sar1p_Shl23p_Lst1p_Bet1p_Bos1p_complex)
   H2O + GTP + PAS_chr4_0395_OG_M1_M8 -> Phosphate + H+ + GDP + PAS_chr4_0395_OG_M1_M8_COP_coated  (endoplasmic reticulum)

17025. PAS chr4 0395 OG M1 M9 ERAD misfold sec Kar2p complex (PAS_chr4_0395_misfold_ERAD_sec_Kar2p_complex)
   17 ATP + 17 H2O + PAS_chr4_0395_OG_M1_M9 -> 17 ADP + 17 Phosphate + 17 H+ + PAS_chr4_0395_OG_M1_M9_misf  (endoplasmic reticulum)

17026. PAS chr4 0395 OG M1 M9 ERAD2B (PAS_chr4_0395_ERAD2B)
   PAS_chr4_0395_OG_M1_M9_misf -> PAS_chr4_0395_OG_M1_M9_misf_G1  (endoplasmic reticulum)

17027. PAS_chr4_0395_OG_M1_M9_ER demanosylation_s_ERAD3A_sec_Mns1p_complex (PAS_chr4_0395_ERAD3A_sec_Mns1p_complex)
   H2O + PAS_chr4_0395_OG_M1_M9_misf_G1 -> D-Mannose + PAS_chr4_0395_OG_M1_M9_misf_G2  (endoplasmic reticulum)

17028. PAS_chr4_0395_OG_M1_M9_ERNG_FL_NG_Htm1p_Pdi1P complex ER demanosylation (PAS_chr4_0395_ERAD4A_sec_Mnl1p_Pdi1p_complex)
   H2O + PAS_chr4_0395_OG_M1_M9_misf_G2 -> D-Mannose + PAS_chr4_0395_OG_M1_M9_misf_G3  (endoplasmic reticulum)

17029. PAS chr4 0395 OG M1 M9 GPImisfoldII (PAS_chr4_0395_ERAD5B)
   PAS_chr4_0395_OG_M1_M9_misf_G3 -> PAS_chr4_0395_OG_M1_M9_misf_G4  (endoplasmic reticulum)

17030. PAS chr4 0395 OG M1 M9 sec Ubc6p Ubc7p Hrd1p Hrd3p Der1p complex (PAS_chr4_0395_ERADM_sec_Ubc6p_Ubc7p_Hrd1p_Hrd3p_Der1p_complex)
   PAS_chr4_0395_OG_M1_M9_misf_G4 -> PAS_chr4_0395_OG_M1_M9_misf_G5  (endoplasmic reticulum)

17031. PAS chr4 0395 OG M1 M9 ERADM2 sec Ubc6p Ubc7p Doa10p complex (PAS_chr4_0395_ERADM2_sec_Ubc6p_Ubc7p_Doa10p_complex)
   PAS_chr4_0395_OG_M1_M9_misf_G4 -> PAS_chr4_0395_OG_M1_M9_misf_G5  (endoplasmic reticulum)

17032. PAS chr4 0395 OG M1 M9 cycle accumulation (PAS_chr4_0395_cycle_accumulation)
   PAS_chr4_0395_OG_M1_M9_misf -> PAS_chr4_0395_OG_M1_M9_misf2  (endoplasmic reticulum)

17033. PAS chr4 0395 OG M1 M9 cycle accumulation sec acc kar2p complex (PAS_chr4_0395_cycle_accumulation_sec_acc_Kar2p_complex)
   170 ATP + 170 H2O + PAS_chr4_0395_OG_M1_M9_misf2 -> 170 ADP + 170 Phosphate + 170 H+ + PAS_chr4_0395_OG_M1_M9_misfolding_acc  (endoplasmic reticulum)

17034. PAS_chr4_0403 signal peptide recognition (PAS_chr4_0403_co_translation_TC_sec_SRPC_complex)
   PAS_chr4_0403_peptide -> PAS_chr4_0403_translocate_1  (cytoplasm)

17035. PAS_chr4_0403 signal peptide recognition (PAS_chr4_0403_co_translation_TC_sec_SRC_complex)
   PAS_chr4_0403_translocate_1 -> PAS_chr4_0403_translocate_2  (cytoplasm)

17036. Biding of PAS_chr4_0403-SRPC-SRC to the translocator SEC61C SRCPC and SRC dissociation (PAS_chr4_0403_co_translation_TC_sec_SEC61C_complex)
   2 H2O + 2 GTP + PAS_chr4_0403_translocate_2 -> H+ + 2 Phosphate + 2 GDP + PAS_chr4_0403_translocate_3  (cytoplasm)

17037. Biding of PAS_chr4_0403-SRPC-SRC to the translocator SEC61C alternative SRCPC and SRC dissociation (PAS_chr4_0403_co_translation_TC_sec_SSH1C_complex)
   2 H2O + 2 GTP + PAS_chr4_0403_translocate_2 -> H+ + 2 Phosphate + 2 GDP + PAS_chr4_0403_translocate_3  (cytoplasm)

17038. PAS_chr4_0484 folding into c (PAS_chr4_0484_folding_c)
   PAS_chr4_0484_peptide -> PAS_chr4_0484_folding  (cytoplasm)

17039. PAS_chr4_0484 Misfolding (PAS_chr4_0484_misfold_c)
   PAS_chr4_0484_folding -> PAS_chr4_0484_misfolding  (cytoplasm)

17040. PAS_chr4_0484 Misfolding (PAS_chr4_0484_degradation_misfolding_c)
   PAS_chr4_0484_misfolding -> PAS_chr4_0484_subunit  (cytoplasm)

17041. r_PAS_chr4_0484_subunit_degradation
   1159 H2O + 1159 ATP + PAS_chr4_0484_subunit -> 1159 H+ + 1159 Phosphate + 48 L-Glutamine + 34 L-Glutamate + 1159 ADP + 22 L-Methionine + 95 L-Serine + 51 L-Alanine + 50 L-Aspartate + 52 Glycine + 35 L-Asparagine + 40 L-Arginine + 3 L-Tryptophan + 40 L-Phenylalanine + 41 L-Lysine + 29 L-Tyrosine + 51 L-Threonine + 12 L-Cysteine + 100 L-Leucine + 22 L-Histidine + 62 L-Valine + 57 L-Proline + 49 L-Isoleucine  (cytoplasm)

17042. PAS_chr4_0552 folding into c (PAS_chr4_0552_folding_c)
   PAS_chr4_0552_peptide -> PAS_chr4_0552_folding  (cytoplasm)

17043. PAS_chr4_0552 Misfolding (PAS_chr4_0552_misfold_c)
   PAS_chr4_0552_folding -> PAS_chr4_0552_misfolding  (cytoplasm)

17044. PAS_chr4_0552 Misfolding (PAS_chr4_0552_degradation_misfolding_c)
   PAS_chr4_0552_misfolding -> PAS_chr4_0552_subunit  (cytoplasm)

17045. r_PAS_chr4_0552_subunit_degradation
   838 H2O + 838 ATP + PAS_chr4_0552_subunit -> 838 H+ + 838 Phosphate + 22 L-Glutamine + 54 L-Glutamate + 838 ADP + 10 L-Methionine + 37 L-Serine + 70 L-Alanine + 46 L-Aspartate + 52 Glycine + 33 L-Asparagine + 26 L-Arginine + L-Tryptophan + 30 L-Phenylalanine + 50 L-Lysine + 10 L-Tyrosine + 47 L-Threonine + 3 L-Cysteine + 46 L-Leucine + 4 L-Histidine + 40 L-Valine + 26 L-Proline + 39 L-Isoleucine  (cytoplasm)

17046. PAS_chr4_0600 folding into c (PAS_chr4_0600_folding_c)
   PAS_chr4_0600_peptide -> PAS_chr4_0600_folding  (cytoplasm)

17047. PAS_chr4_0600 Misfolding (PAS_chr4_0600_misfold_c)
   PAS_chr4_0600_folding -> PAS_chr4_0600_misfolding  (cytoplasm)

17048. PAS_chr4_0600 Misfolding (PAS_chr4_0600_degradation_misfolding_c)
   PAS_chr4_0600_misfolding -> PAS_chr4_0600_subunit  (cytoplasm)

17049. r_PAS_chr4_0600_subunit_degradation
   1016 H2O + 1016 ATP + PAS_chr4_0600_subunit -> 1016 H+ + 1016 Phosphate + 31 L-Glutamine + 42 L-Glutamate + 1016 ADP + 14 L-Methionine + 71 L-Serine + 54 L-Alanine + 43 L-Aspartate + 40 Glycine + 40 L-Asparagine + 35 L-Arginine + 7 L-Tryptophan + 35 L-Phenylalanine + 36 L-Lysine + 36 L-Tyrosine + 61 L-Threonine + 17 L-Cysteine + 72 L-Leucine + 13 L-Histidine + 51 L-Valine + 41 L-Proline + 44 L-Isoleucine  (cytoplasm)

17050. PAS_chr4_0606_Post_translation_PSTA_sec_RAC_complex
   PAS_chr4_0606_peptide -> PAS_chr4_0606_translocate_1  (cytoplasm)

17051. PAS_chr4_0606_Post_translation_PSTA_sec_Ssa1_Ydj1_Snl1_complex
   H2O + ATP + PAS_chr4_0606_translocate_1 -> H+ + Phosphate + ADP + PAS_chr4_0606_translocate_2  (cytoplasm)

17052. PAS_chr4_0606_Post_translation_PSTA_sec_SEC61SEC63C_complex
   PAS_chr4_0606_translocate_2 -> PAS_chr4_0606_translocate_3  (cytoplasm)

17053. PAS_chr4_0606_OG_EROG_Pmt2p_Pmt5p_Pmt1p_Pmt6p_Pmt4p_complex ER O-glycosylation (PAS_chr4_0606_OG_EROG_sec_Pmt2p_Pmt5p_Pmt1p_Pmt6p_Pmt4p_complex)
   Dolichyl phosphate D-mannose + PAS_chr4_0606 -> Dolichyl phosphate + PAS_chr4_0606_OG_M1  (endoplasmic reticulum)

17054. PAS chr4 0606 OG M1 ERAD misfold sec Kar2p complex (PAS_chr4_0606_misfold_ERAD_sec_Kar2p_complex)
   26 ATP + 26 H2O + PAS_chr4_0606_OG_M1 -> 26 ADP + 26 Phosphate + 26 H+ + PAS_chr4_0606_OG_M1_misf  (endoplasmic reticulum)

17055. PAS chr4 0606 OG M1 ERAD2B (PAS_chr4_0606_ERAD2B)
   PAS_chr4_0606_OG_M1_misf -> PAS_chr4_0606_OG_M1_misf_G1  (endoplasmic reticulum)

17056. PAS_chr4_0606_OG_M1_ER no real function3 (PAS_chr4_0606_ERAD3B)
   PAS_chr4_0606_OG_M1_misf_G1 -> PAS_chr4_0606_OG_M1_misf_G2  (endoplasmic reticulum)

17057. PAS_chr4_0606_OG_M1_ER no real function4 (PAS_chr4_0606_ERAD4B)
   PAS_chr4_0606_OG_M1_misf_G2 -> PAS_chr4_0606_OG_M1_misf_G3  (endoplasmic reticulum)

17058. PAS chr4 0606 OG M1 GPImisfoldII (PAS_chr4_0606_ERAD5B)
   PAS_chr4_0606_OG_M1_misf_G3 -> PAS_chr4_0606_OG_M1_misf_G4  (endoplasmic reticulum)

17059. PAS chr4 0606 OG M1 sec Ubc6p Ubc7p Hrd1p Hrd3p Der1p complex (PAS_chr4_0606_ERADM_sec_Ubc6p_Ubc7p_Hrd1p_Hrd3p_Der1p_complex)
   PAS_chr4_0606_OG_M1_misf_G4 -> PAS_chr4_0606_OG_M1_misf_G5  (endoplasmic reticulum)

17060. PAS chr4 0606 OG M1 ERADM2 sec Ubc6p Ubc7p Doa10p complex (PAS_chr4_0606_ERADM2_sec_Ubc6p_Ubc7p_Doa10p_complex)
   PAS_chr4_0606_OG_M1_misf_G4 -> PAS_chr4_0606_OG_M1_misf_G5  (endoplasmic reticulum)

17061. PAS chr4 0606 OG M1 cycle accumulation (PAS_chr4_0606_cycle_accumulation)
   PAS_chr4_0606_OG_M1_misf -> PAS_chr4_0606_OG_M1_misf2  (endoplasmic reticulum)

17062. PAS chr4 0606 OG M1 cycle accumulation sec acc kar2p complex (PAS_chr4_0606_cycle_accumulation_sec_acc_Kar2p_complex)
   260 ATP + 260 H2O + PAS_chr4_0606_OG_M1_misf2 -> 260 ADP + 260 Phosphate + 260 H+ + PAS_chr4_0606_OG_M1_misfolding_acc  (endoplasmic reticulum)

17063. PAS_chr4_0606_OG_M1_COPII_TransM_ERGL1B_sec_Sec12p_Sar1p_Sec23p_Sec24p_Bet1p_Bos1p_complex Pre budding complex forming for soluble proteins (PAS_chr4_0606_COPII_TransM_ERGL1B_sec_Sec12p_Sar1p_Sec23p_Sec24p_Bet1p_Bos1p_complex)
   H2O + GTP + PAS_chr4_0606_OG_M1 -> Phosphate + H+ + GDP + PAS_chr4_0606_OG_M1_COP_coated  (endoplasmic reticulum)

17064. PAS_chr4_0606_OG_M1_COPII_TransM_ERGL1B_sec_Sec12p_Sar1p_Shl23p_Lst1p_Bet1p_Bos1p_complex Pre budding complex forming for soluble proteins (PAS_chr4_0606_COPII_TransM_ERGL1B_sec_Sec12p_Sar1p_Shl23p_Lst1p_Bet1p_Bos1p_complex)
   H2O + GTP + PAS_chr4_0606_OG_M1 -> Phosphate + H+ + GDP + PAS_chr4_0606_OG_M1_COP_coated  (endoplasmic reticulum)

17065. PAS_chr4_0650 folding into c (PAS_chr4_0650_folding_c)
   PAS_chr4_0650_peptide -> PAS_chr4_0650_folding  (cytoplasm)

17066. PAS_chr4_0650 Misfolding (PAS_chr4_0650_misfold_c)
   PAS_chr4_0650_folding -> PAS_chr4_0650_misfolding  (cytoplasm)

17067. PAS_chr4_0650 Misfolding (PAS_chr4_0650_degradation_misfolding_c)
   PAS_chr4_0650_misfolding -> PAS_chr4_0650_subunit  (cytoplasm)

17068. r_PAS_chr4_0650_subunit_degradation
   196 H2O + 196 ATP + PAS_chr4_0650_subunit -> 196 H+ + 196 Phosphate + 5 L-Glutamine + 12 L-Glutamate + 196 ADP + 2 L-Methionine + 19 L-Serine + 6 L-Alanine + 6 L-Aspartate + 7 Glycine + 7 L-Asparagine + 8 L-Arginine + 3 L-Tryptophan + 4 L-Phenylalanine + 21 L-Lysine + 2 L-Tyrosine + 12 L-Threonine + 10 L-Leucine + 3 L-Histidine + 9 L-Valine + 5 L-Proline + 11 L-Isoleucine  (cytoplasm)

17069. PAS_chr4_0695 folding into c (PAS_chr4_0695_folding_c)
   PAS_chr4_0695_peptide -> PAS_chr4_0695_folding  (cytoplasm)

17070. PAS_chr4_0695 Misfolding (PAS_chr4_0695_misfold_c)
   PAS_chr4_0695_folding -> PAS_chr4_0695_misfolding  (cytoplasm)

17071. PAS_chr4_0695 Misfolding (PAS_chr4_0695_degradation_misfolding_c)
   PAS_chr4_0695_misfolding -> PAS_chr4_0695_subunit  (cytoplasm)

17072. r_PAS_chr4_0695_subunit_degradation
   807 H2O + 807 ATP + PAS_chr4_0695_subunit -> 807 H+ + 807 Phosphate + 24 L-Glutamine + 42 L-Glutamate + 807 ADP + 14 L-Methionine + 51 L-Serine + 22 L-Alanine + 41 L-Aspartate + 19 Glycine + 49 L-Asparagine + 29 L-Arginine + 4 L-Tryptophan + 31 L-Phenylalanine + 53 L-Lysine + 25 L-Tyrosine + 35 L-Threonine + 8 L-Cysteine + 63 L-Leucine + 9 L-Histidine + 28 L-Valine + 18 L-Proline + 57 L-Isoleucine  (cytoplasm)

17073. PAS_chr4_0746 folding into c (PAS_chr4_0746_folding_c)
   PAS_chr4_0746_peptide -> PAS_chr4_0746_folding  (cytoplasm)

17074. PAS_chr4_0746 Misfolding (PAS_chr4_0746_misfold_c)
   PAS_chr4_0746_folding -> PAS_chr4_0746_misfolding  (cytoplasm)

17075. PAS_chr4_0746 Misfolding (PAS_chr4_0746_degradation_misfolding_c)
   PAS_chr4_0746_misfolding -> PAS_chr4_0746_subunit  (cytoplasm)

17076. r_PAS_chr4_0746_subunit_degradation
   885 H2O + 885 ATP + PAS_chr4_0746_subunit -> 885 H+ + 885 Phosphate + 31 L-Glutamine + 38 L-Glutamate + 885 ADP + 9 L-Methionine + 97 L-Serine + 43 L-Alanine + 36 L-Aspartate + 18 Glycine + 62 L-Asparagine + 26 L-Arginine + 7 L-Tryptophan + 22 L-Phenylalanine + 59 L-Lysine + 12 L-Tyrosine + 37 L-Threonine + 4 L-Cysteine + 60 L-Leucine + 13 L-Histidine + 36 L-Valine + 42 L-Proline + 30 L-Isoleucine  (cytoplasm)

17077. PAS_chr4_0775_Post_translation_PSTA_sec_RAC_complex
   PAS_chr4_0775_peptide -> PAS_chr4_0775_translocate_1  (cytoplasm)

17078. PAS_chr4_0775_Post_translation_PSTA_sec_Ssa1_Ydj1_Snl1_complex
   H2O + ATP + PAS_chr4_0775_translocate_1 -> H+ + Phosphate + ADP + PAS_chr4_0775_translocate_2  (cytoplasm)

17079. PAS_chr4_0775_Post_translation_PSTA_sec_SEC61SEC63C_complex
   PAS_chr4_0775_translocate_2 -> PAS_chr4_0775_translocate_3  (cytoplasm)

17080. PAS_chr4_0798 folding into c (PAS_chr4_0798_folding_c)
   PAS_chr4_0798_peptide -> PAS_chr4_0798_folding  (cytoplasm)

17081. PAS_chr4_0798 Misfolding (PAS_chr4_0798_misfold_c)
   PAS_chr4_0798_folding -> PAS_chr4_0798_misfolding  (cytoplasm)

17082. PAS_chr4_0798 Misfolding (PAS_chr4_0798_degradation_misfolding_c)
   PAS_chr4_0798_misfolding -> PAS_chr4_0798_subunit  (cytoplasm)

17083. r_PAS_chr4_0798_subunit_degradation
   1232 H2O + 1232 ATP + PAS_chr4_0798_subunit -> 1232 H+ + 1232 Phosphate + 35 L-Glutamine + 76 L-Glutamate + 1232 ADP + 16 L-Methionine + 71 L-Serine + 75 L-Alanine + 58 L-Aspartate + 39 Glycine + 49 L-Asparagine + 38 L-Arginine + 5 L-Tryptophan + 37 L-Phenylalanine + 73 L-Lysine + 26 L-Tyrosine + 50 L-Threonine + 10 L-Cysteine + 115 L-Leucine + 16 L-Histidine + 65 L-Valine + 22 L-Proline + 73 L-Isoleucine  (cytoplasm)

17084. PAS_chr4_0844_Post_translation_PSTA_sec_RAC_complex
   PAS_chr4_0844_peptide -> PAS_chr4_0844_translocate_1  (cytoplasm)

17085. PAS_chr4_0844_Post_translation_PSTA_sec_Ssa1_Ydj1_Snl1_complex
   H2O + ATP + PAS_chr4_0844_translocate_1 -> H+ + Phosphate + ADP + PAS_chr4_0844_translocate_2  (cytoplasm)

17086. PAS_chr4_0844_Post_translation_PSTA_sec_SEC61SEC63C_complex
   PAS_chr4_0844_translocate_2 -> PAS_chr4_0844_translocate_3  (cytoplasm)

17087. PAS_chr4_0852 folding into c (PAS_chr4_0852_folding_c)
   PAS_chr4_0852_peptide -> PAS_chr4_0852_folding  (cytoplasm)

17088. PAS_chr4_0852 Misfolding (PAS_chr4_0852_misfold_c)
   PAS_chr4_0852_folding -> PAS_chr4_0852_misfolding  (cytoplasm)

17089. PAS_chr4_0852 Misfolding (PAS_chr4_0852_degradation_misfolding_c)
   PAS_chr4_0852_misfolding -> PAS_chr4_0852_subunit  (cytoplasm)

17090. r_PAS_chr4_0852_subunit_degradation
   590 H2O + 590 ATP + PAS_chr4_0852_subunit -> 590 H+ + 590 Phosphate + 17 L-Glutamine + 25 L-Glutamate + 590 ADP + 11 L-Methionine + 30 L-Serine + 14 L-Alanine + 28 L-Aspartate + 20 Glycine + 25 L-Asparagine + 22 L-Arginine + 3 L-Tryptophan + 20 L-Phenylalanine + 39 L-Lysine + 20 L-Tyrosine + 24 L-Threonine + 4 L-Cysteine + 54 L-Leucine + 5 L-Histidine + 30 L-Valine + 24 L-Proline + 40 L-Isoleucine  (cytoplasm)

17091. r_AT250_GQ_6800866_peptide_translation
   678 H2O + 339 ATP + 339 GTP + 11 L-Tyrosyl-tRNA(Tyr) + 7 L-Alanyl-tRNA(Ala) + 11 L-Arginyl-tRNA(Arg) + 11 L-Asparaginyl-tRNA(Asn) + 2 L-Cysteinyl-tRNA(Cys) + 10 L-Glutaminyl-tRNA(Gln) + 5 Glycyl-tRNA(Gly) + 2 L-Histidyl-tRNA(His) + 15 L-Isoleucyl-tRNA(Ile) + 16 L-Leucyl-tRNA(Leu) + 10 L-Lysine-tRNA (Lys) + 8 L-Methionyl-tRNA (Met) + 11 L-Phenylalanyl-tRNA(Phe) + 8 L-Prolyl-tRNA(Pro) + 9 L-Seryl-tRNA(Ser) + 8 L-Threonyl-tRNA(Thr) + 2 L-Tryptophanyl-tRNA(Trp) + 7 L-Valyl-tRNA(Val) + 10 L-Aspartyl-tRNA(Asp) + 6 L-Glutamyl-tRNA(Glu) -> 678 H+ + 678 Phosphate + 339 ADP + 339 GDP + 11 tRNA(Tyr) + 7 tRNA(Ala) + 11 tRNA(Arg) + 11 tRNA(Asn) + 2 tRNA(Cys) + 10 tRNA(Gln) + 5 tRNA(Gly) + 2 tRNA(His) + 15 tRNA(Ile) + 16 tRNA(Leu) + 10 tRNA(Lys) + 8 tRNA(Met) + 11 tRNA(Phe) + 8 tRNA(Pro) + 9 tRNA(Ser) + 8 tRNA(Thr) + 2 tRNA(Trp) + 7 tRNA(Val) + 10 tRNA(Asp) + 6 tRNA (Glu) + AT250_GQ_6800866_peptide  (cytoplasm)

17092. r_AT250_GQ_6801396_peptide_translation
   2286 H2O + 1143 ATP + 1143 GTP + 21 L-Tyrosyl-tRNA(Tyr) + 26 L-Alanyl-tRNA(Ala) + 18 L-Arginyl-tRNA(Arg) + 24 L-Asparaginyl-tRNA(Asn) + 13 L-Cysteinyl-tRNA(Cys) + 30 L-Glutaminyl-tRNA(Gln) + 34 Glycyl-tRNA(Gly) + 16 L-Histidyl-tRNA(His) + 32 L-Isoleucyl-tRNA(Ile) + 54 L-Leucyl-tRNA(Leu) + 38 L-Lysine-tRNA (Lys) + 7 L-Methionyl-tRNA (Met) + 26 L-Phenylalanyl-tRNA(Phe) + 26 L-Prolyl-tRNA(Pro) + 62 L-Seryl-tRNA(Ser) + 32 L-Threonyl-tRNA(Thr) + 6 L-Tryptophanyl-tRNA(Trp) + 36 L-Valyl-tRNA(Val) + 31 L-Aspartyl-tRNA(Asp) + 39 L-Glutamyl-tRNA(Glu) -> 2286 H+ + 2286 Phosphate + 1143 ADP + 1143 GDP + 21 tRNA(Tyr) + 26 tRNA(Ala) + 18 tRNA(Arg) + 24 tRNA(Asn) + 13 tRNA(Cys) + 30 tRNA(Gln) + 34 tRNA(Gly) + 16 tRNA(His) + 32 tRNA(Ile) + 54 tRNA(Leu) + 38 tRNA(Lys) + 7 tRNA(Met) + 26 tRNA(Phe) + 26 tRNA(Pro) + 62 tRNA(Ser) + 32 tRNA(Thr) + 6 tRNA(Trp) + 36 tRNA(Val) + 31 tRNA(Asp) + 39 tRNA (Glu) + AT250_GQ_6801396_peptide  (cytoplasm)

17093. r_AT250_GQ_6804378_peptide_translation
   10206 H2O + 5103 ATP + 5103 GTP + 65 L-Tyrosyl-tRNA(Tyr) + 179 L-Alanyl-tRNA(Ala) + 85 L-Arginyl-tRNA(Arg) + 182 L-Asparaginyl-tRNA(Asn) + 2 L-Cysteinyl-tRNA(Cys) + 253 L-Glutaminyl-tRNA(Gln) + 112 Glycyl-tRNA(Gly) + 76 L-Histidyl-tRNA(His) + 91 L-Isoleucyl-tRNA(Ile) + 148 L-Leucyl-tRNA(Leu) + 115 L-Lysine-tRNA (Lys) + 30 L-Methionyl-tRNA (Met) + 67 L-Phenylalanyl-tRNA(Phe) + 259 L-Prolyl-tRNA(Pro) + 274 L-Seryl-tRNA(Ser) + 157 L-Threonyl-tRNA(Thr) + 22 L-Tryptophanyl-tRNA(Trp) + 150 L-Valyl-tRNA(Val) + 135 L-Aspartyl-tRNA(Asp) + 149 L-Glutamyl-tRNA(Glu) -> 10206 H+ + 10206 Phosphate + 5103 ADP + 5103 GDP + 65 tRNA(Tyr) + 179 tRNA(Ala) + 85 tRNA(Arg) + 182 tRNA(Asn) + 2 tRNA(Cys) + 253 tRNA(Gln) + 112 tRNA(Gly) + 76 tRNA(His) + 91 tRNA(Ile) + 148 tRNA(Leu) + 115 tRNA(Lys) + 30 tRNA(Met) + 67 tRNA(Phe) + 259 tRNA(Pro) + 274 tRNA(Ser) + 157 tRNA(Thr) + 22 tRNA(Trp) + 150 tRNA(Val) + 135 tRNA(Asp) + 149 tRNA (Glu) + AT250_GQ_6804378_peptide  (cytoplasm)

17094. r_AT250_GQ_6805290_peptide_translation
   3374 H2O + 1687 ATP + 1687 GTP + 31 L-Tyrosyl-tRNA(Tyr) + 37 L-Alanyl-tRNA(Ala) + 18 L-Arginyl-tRNA(Arg) + 54 L-Asparaginyl-tRNA(Asn) + 13 L-Cysteinyl-tRNA(Cys) + 30 L-Glutaminyl-tRNA(Gln) + 45 Glycyl-tRNA(Gly) + 21 L-Histidyl-tRNA(His) + 57 L-Isoleucyl-tRNA(Ile) + 124 L-Leucyl-tRNA(Leu) + 39 L-Lysine-tRNA (Lys) + 18 L-Methionyl-tRNA (Met) + 67 L-Phenylalanyl-tRNA(Phe) + 27 L-Prolyl-tRNA(Pro) + 86 L-Seryl-tRNA(Ser) + 40 L-Threonyl-tRNA(Thr) + 14 L-Tryptophanyl-tRNA(Trp) + 51 L-Valyl-tRNA(Val) + 39 L-Aspartyl-tRNA(Asp) + 32 L-Glutamyl-tRNA(Glu) -> 3374 H+ + 3374 Phosphate + 1687 ADP + 1687 GDP + 31 tRNA(Tyr) + 37 tRNA(Ala) + 18 tRNA(Arg) + 54 tRNA(Asn) + 13 tRNA(Cys) + 30 tRNA(Gln) + 45 tRNA(Gly) + 21 tRNA(His) + 57 tRNA(Ile) + 124 tRNA(Leu) + 39 tRNA(Lys) + 18 tRNA(Met) + 67 tRNA(Phe) + 27 tRNA(Pro) + 86 tRNA(Ser) + 40 tRNA(Thr) + 14 tRNA(Trp) + 51 tRNA(Val) + 39 tRNA(Asp) + 32 tRNA (Glu) + AT250_GQ_6805290_peptide  (cytoplasm)

17095. r_PAS_FragB_0027_peptide_translation
   3606 H2O + 1803 ATP + 1803 GTP + 26 L-Tyrosyl-tRNA(Tyr) + 40 L-Alanyl-tRNA(Ala) + 32 L-Arginyl-tRNA(Arg) + 43 L-Asparaginyl-tRNA(Asn) + 11 L-Cysteinyl-tRNA(Cys) + 31 L-Glutaminyl-tRNA(Gln) + 34 Glycyl-tRNA(Gly) + 11 L-Histidyl-tRNA(His) + 61 L-Isoleucyl-tRNA(Ile) + 111 L-Leucyl-tRNA(Leu) + 78 L-Lysine-tRNA (Lys) + 24 L-Methionyl-tRNA (Met) + 38 L-Phenylalanyl-tRNA(Phe) + 32 L-Prolyl-tRNA(Pro) + 86 L-Seryl-tRNA(Ser) + 40 L-Threonyl-tRNA(Thr) + 7 L-Tryptophanyl-tRNA(Trp) + 56 L-Valyl-tRNA(Val) + 64 L-Aspartyl-tRNA(Asp) + 76 L-Glutamyl-tRNA(Glu) -> 3606 H+ + 3606 Phosphate + 1803 ADP + 1803 GDP + 26 tRNA(Tyr) + 40 tRNA(Ala) + 32 tRNA(Arg) + 43 tRNA(Asn) + 11 tRNA(Cys) + 31 tRNA(Gln) + 34 tRNA(Gly) + 11 tRNA(His) + 61 tRNA(Ile) + 111 tRNA(Leu) + 78 tRNA(Lys) + 24 tRNA(Met) + 38 tRNA(Phe) + 32 tRNA(Pro) + 86 tRNA(Ser) + 40 tRNA(Thr) + 7 tRNA(Trp) + 56 tRNA(Val) + 64 tRNA(Asp) + 76 tRNA (Glu) + PAS_FragB_0027_peptide  (cytoplasm)

17096. r_PAS_FragB_0049_peptide_translation
   2994 H2O + 1497 ATP + 1497 GTP + 35 L-Tyrosyl-tRNA(Tyr) + 41 L-Alanyl-tRNA(Ala) + 33 L-Arginyl-tRNA(Arg) + 35 L-Asparaginyl-tRNA(Asn) + 9 L-Cysteinyl-tRNA(Cys) + 50 L-Glutaminyl-tRNA(Gln) + 25 Glycyl-tRNA(Gly) + 25 L-Histidyl-tRNA(His) + 41 L-Isoleucyl-tRNA(Ile) + 51 L-Leucyl-tRNA(Leu) + 39 L-Lysine-tRNA (Lys) + 12 L-Methionyl-tRNA (Met) + 17 L-Phenylalanyl-tRNA(Phe) + 76 L-Prolyl-tRNA(Pro) + 82 L-Seryl-tRNA(Ser) + 37 L-Threonyl-tRNA(Thr) + 4 L-Tryptophanyl-tRNA(Trp) + 39 L-Valyl-tRNA(Val) + 47 L-Aspartyl-tRNA(Asp) + 50 L-Glutamyl-tRNA(Glu) -> 2994 H+ + 2994 Phosphate + 1497 ADP + 1497 GDP + 35 tRNA(Tyr) + 41 tRNA(Ala) + 33 tRNA(Arg) + 35 tRNA(Asn) + 9 tRNA(Cys) + 50 tRNA(Gln) + 25 tRNA(Gly) + 25 tRNA(His) + 41 tRNA(Ile) + 51 tRNA(Leu) + 39 tRNA(Lys) + 12 tRNA(Met) + 17 tRNA(Phe) + 76 tRNA(Pro) + 82 tRNA(Ser) + 37 tRNA(Thr) + 4 tRNA(Trp) + 39 tRNA(Val) + 47 tRNA(Asp) + 50 tRNA (Glu) + PAS_FragB_0049_peptide  (cytoplasm)

17097. r_PAS_FragB_0071_peptide_translation
   2358 H2O + 1179 ATP + 1179 GTP + 17 L-Tyrosyl-tRNA(Tyr) + 46 L-Alanyl-tRNA(Ala) + 24 L-Arginyl-tRNA(Arg) + 24 L-Asparaginyl-tRNA(Asn) + 6 L-Cysteinyl-tRNA(Cys) + 16 L-Glutaminyl-tRNA(Gln) + 36 Glycyl-tRNA(Gly) + 15 L-Histidyl-tRNA(His) + 45 L-Isoleucyl-tRNA(Ile) + 73 L-Leucyl-tRNA(Leu) + 18 L-Lysine-tRNA (Lys) + 12 L-Methionyl-tRNA (Met) + 39 L-Phenylalanyl-tRNA(Phe) + 19 L-Prolyl-tRNA(Pro) + 56 L-Seryl-tRNA(Ser) + 34 L-Threonyl-tRNA(Thr) + 15 L-Tryptophanyl-tRNA(Trp) + 44 L-Valyl-tRNA(Val) + 18 L-Aspartyl-tRNA(Asp) + 32 L-Glutamyl-tRNA(Glu) -> 2358 H+ + 2358 Phosphate + 1179 ADP + 1179 GDP + 17 tRNA(Tyr) + 46 tRNA(Ala) + 24 tRNA(Arg) + 24 tRNA(Asn) + 6 tRNA(Cys) + 16 tRNA(Gln) + 36 tRNA(Gly) + 15 tRNA(His) + 45 tRNA(Ile) + 73 tRNA(Leu) + 18 tRNA(Lys) + 12 tRNA(Met) + 39 tRNA(Phe) + 19 tRNA(Pro) + 56 tRNA(Ser) + 34 tRNA(Thr) + 15 tRNA(Trp) + 44 tRNA(Val) + 18 tRNA(Asp) + 32 tRNA (Glu) + PAS_FragB_0071_peptide  (cytoplasm)

17098. r_PAS_chr1-1_0011_peptide_translation
   2114 H2O + 1057 ATP + 1057 GTP + 21 L-Tyrosyl-tRNA(Tyr) + 21 L-Alanyl-tRNA(Ala) + 16 L-Arginyl-tRNA(Arg) + 38 L-Asparaginyl-tRNA(Asn) + 12 L-Cysteinyl-tRNA(Cys) + 27 L-Glutaminyl-tRNA(Gln) + 27 Glycyl-tRNA(Gly) + 11 L-Histidyl-tRNA(His) + 35 L-Isoleucyl-tRNA(Ile) + 59 L-Leucyl-tRNA(Leu) + 38 L-Lysine-tRNA (Lys) + 4 L-Methionyl-tRNA (Met) + 25 L-Phenylalanyl-tRNA(Phe) + 19 L-Prolyl-tRNA(Pro) + 38 L-Seryl-tRNA(Ser) + 22 L-Threonyl-tRNA(Thr) + 7 L-Tryptophanyl-tRNA(Trp) + 31 L-Valyl-tRNA(Val) + 42 L-Aspartyl-tRNA(Asp) + 35 L-Glutamyl-tRNA(Glu) -> 2114 H+ + 2114 Phosphate + 1057 ADP + 1057 GDP + 21 tRNA(Tyr) + 21 tRNA(Ala) + 16 tRNA(Arg) + 38 tRNA(Asn) + 12 tRNA(Cys) + 27 tRNA(Gln) + 27 tRNA(Gly) + 11 tRNA(His) + 35 tRNA(Ile) + 59 tRNA(Leu) + 38 tRNA(Lys) + 4 tRNA(Met) + 25 tRNA(Phe) + 19 tRNA(Pro) + 38 tRNA(Ser) + 22 tRNA(Thr) + 7 tRNA(Trp) + 31 tRNA(Val) + 42 tRNA(Asp) + 35 tRNA (Glu) + PAS_chr1-1_0011_peptide  (cytoplasm)

17099. r_PAS_chr1-1_0023_peptide_translation
   262 H2O + 131 ATP + 131 GTP + 3 L-Tyrosyl-tRNA(Tyr) + L-Alanyl-tRNA(Ala) + 2 L-Arginyl-tRNA(Arg) + L-Cysteinyl-tRNA(Cys) + 2 L-Glutaminyl-tRNA(Gln) + 5 Glycyl-tRNA(Gly) + L-Histidyl-tRNA(His) + 6 L-Isoleucyl-tRNA(Ile) + 5 L-Leucyl-tRNA(Leu) + 8 L-Lysine-tRNA (Lys) + 4 L-Methionyl-tRNA (Met) + 3 L-Phenylalanyl-tRNA(Phe) + 3 L-Prolyl-tRNA(Pro) + 4 L-Seryl-tRNA(Ser) + 2 L-Threonyl-tRNA(Thr) + 11 L-Valyl-tRNA(Val) + L-Aspartyl-tRNA(Asp) + 3 L-Glutamyl-tRNA(Glu) -> 262 H+ + 262 Phosphate + 131 ADP + 131 GDP + 3 tRNA(Tyr) + tRNA(Ala) + 2 tRNA(Arg) + tRNA(Cys) + 2 tRNA(Gln) + 5 tRNA(Gly) + tRNA(His) + 6 tRNA(Ile) + 5 tRNA(Leu) + 8 tRNA(Lys) + 4 tRNA(Met) + 3 tRNA(Phe) + 3 tRNA(Pro) + 4 tRNA(Ser) + 2 tRNA(Thr) + 11 tRNA(Val) + tRNA(Asp) + 3 tRNA (Glu) + PAS_chr1-1_0023_peptide  (cytoplasm)

17100. r_PAS_chr1-1_0035_peptide_translation
   2822 H2O + 1411 ATP + 1411 GTP + 20 L-Tyrosyl-tRNA(Tyr) + 32 L-Alanyl-tRNA(Ala) + 33 L-Arginyl-tRNA(Arg) + 52 L-Asparaginyl-tRNA(Asn) + 4 L-Cysteinyl-tRNA(Cys) + 44 L-Glutaminyl-tRNA(Gln) + 24 Glycyl-tRNA(Gly) + 19 L-Histidyl-tRNA(His) + 43 L-Isoleucyl-tRNA(Ile) + 70 L-Leucyl-tRNA(Leu) + 32 L-Lysine-tRNA (Lys) + 6 L-Methionyl-tRNA (Met) + 28 L-Phenylalanyl-tRNA(Phe) + 45 L-Prolyl-tRNA(Pro) + 82 L-Seryl-tRNA(Ser) + 31 L-Threonyl-tRNA(Thr) + 2 L-Tryptophanyl-tRNA(Trp) + 51 L-Valyl-tRNA(Val) + 34 L-Aspartyl-tRNA(Asp) + 53 L-Glutamyl-tRNA(Glu) -> 2822 H+ + 2822 Phosphate + 1411 ADP + 1411 GDP + 20 tRNA(Tyr) + 32 tRNA(Ala) + 33 tRNA(Arg) + 52 tRNA(Asn) + 4 tRNA(Cys) + 44 tRNA(Gln) + 24 tRNA(Gly) + 19 tRNA(His) + 43 tRNA(Ile) + 70 tRNA(Leu) + 32 tRNA(Lys) + 6 tRNA(Met) + 28 tRNA(Phe) + 45 tRNA(Pro) + 82 tRNA(Ser) + 31 tRNA(Thr) + 2 tRNA(Trp) + 51 tRNA(Val) + 34 tRNA(Asp) + 53 tRNA (Glu) + PAS_chr1-1_0035_peptide  (cytoplasm)